# Glutathione metabolism - Staphylococcus aureus subsp. aureus 6850 (MSSA)
KEGG pathway saue00480
Organism: Staphylococcus aureus subsp. aureus 6850 (MSSA) (Prokaryotes > Bacteria > Bacilli > Staphylococcus)
Derived from the reference map by orthology, which does not show that the pathway is active here.
Class: Metabolism > Metabolism of other amino acids

[Reactions]
5-Oxoproline => L-Glutamate. ATP + 5-Oxoproline + 2 H2O <=> ADP + Orthophosphate + L-Glutamate (R00251, EC 3.5.2.9). Catalysed by 5-oxoprolinase (ATP-hydrolysing) subunit A: RSAU_001467.
Glutathione => Glutathione disulfide. Hydrogen peroxide + 2 Glutathione <=> Glutathione disulfide + 2 H2O (R00274, EC 1.11.1.9). Catalysed by glutathione peroxidase: bsaA (RSAU_001188), gpxA (RSAU_002462).
Glutathione => Cys-Gly + L-Glutamate. Glutathione + H2O <=> Cys-Gly + L-Glutamate (R00494, EC 3.4.19.13). Catalysed by gamma-glutamyltranspeptidase / glutathione hydrolase: ggt (RSAU_000153).
Cys-Gly => Glycine + L-Cysteine. Cys-Gly + H2O <=> L-Cysteine + Glycine (R00899, EC 3.4.11.1). Catalysed by leucyl aminopeptidase: ampA (RSAU_000819).
Glutathione + L-Amino acid => (5-L-Glutamyl)-L-amino acid + Cys-Gly. Glutathione + L-Amino acid <=> Cys-Gly + (5-L-Glutamyl)-L-amino acid (R01262, EC 2.3.2.2). Catalysed by gamma-glutamyltranspeptidase / glutathione hydrolase: ggt.
R-S-Glutathione => R-S-Cysteinylglycine + L-Glutamate. R-S-Glutathione + H2O <=> R-S-Cysteinylglycine + L-Glutamate (R03916, EC 2.3.2.2). Catalysed by gamma-glutamyltranspeptidase / glutathione hydrolase: ggt.
R-S-Cysteinylglycine => S-Substituted L-cysteine + Glycine. R-S-Cysteinylglycine + H2O <=> S-Substituted L-cysteine + Glycine (R04951, EC 3.4.11.1). Catalysed by leucyl aminopeptidase: ampA.
NADP+ => NADPH. Isocitrate + NADP+ <=> 2-Oxoglutarate + CO2 + NADPH + H+ (R00267, EC 1.1.1.42). Catalysed by isocitrate dehydrogenase: citC (RSAU_001552).
NADP+ => NADPH. 6-Phospho-D-gluconate + NADP+ <=> D-Ribulose 5-phosphate + CO2 + NADPH + H+ (R01528, EC 1.1.1.44). Catalysed by 6-phosphogluconate dehydrogenase: gnd (RSAU_001377).
NADP+ => NADPH. beta-D-Glucose 6-phosphate + NADP+ <=> D-Glucono-1,5-lactone 6-phosphate + NADPH + H+ (R02736, EC 1.1.1.363, 1.1.1.49). Catalysed by glucose-6-phosphate 1-dehydrogenase: zwf (RSAU_001372).
